1895719.0 (lanl/friendlyNets): Transport
Organism: Bacteroidales bacterium 45-6
67 reactions and 70 genes.
The model file names no subsystems; reactions are grouped by the subsystem or pathway that their identifiers have in BiGG, VMH, KEGG or MetaCyc, so a group may be only a fragment of its pathway.

- H2 [cytosol] + Ubiquinone-8 [cytosol] + 2 H+ [cytosol] → 2 H+ [extracellular space] + Ubiquinol-8 [cytosol]. hydrogenase (ubiquinone-8: 2 protons) (periplasm) (EC 1.18.99.1), encoded by OJU37647.1.
- Cbl [extracellular space] + H2O [cytosol] + ATP [cytosol] → Cbl [cytosol] + ADP [cytosol] + Phosphate [cytosol] + H+ [cytosol]. Cob(1)alamin transport via ABC system (periplasm) (EC 3.6.3.33), encoded by OJU53785.1 and OJU37310.1.
- H2O [cytosol] → H2O [extracellular space]. H2Ot5, encoded by OJU49072.1.
- L-Glutamate [extracellular space] + Na+ [extracellular space] ⇌ Na+ [cytosol] + L-Glutamate [cytosol]. Na+/glutamate symport, encoded by OJU43119.1.
- L-Glutamate [extracellular space] + H+ [extracellular space] ⇌ L-Glutamate [cytosol] + H+ [cytosol]. GLUt2, encoded by OJU43119.1.
- NH3 [extracellular space] ⇌ NH3 [cytosol]. Ammonia transport via diffusion, encoded by OJU53667.1.
- Maltose [extracellular space] + Phosphoenolpyruvate [cytosol] ⇌ maltose-6-phosphate [cytosol] + Pyruvate [cytosol]. maltose transport via PEP:Pyr PTS, encoded by OJU56547.1.
- Dulcose [extracellular space] + Phosphoenolpyruvate [cytosol] ⇌ Galactitol 1-phosphate [cytosol] + Pyruvate [cytosol]. Galactitol transport via PEP:Pyr PTS, encoded by OJU47312.1.
- K+ [extracellular space] + H+ [extracellular space] ⇌ K+ [cytosol] + H+ [cytosol]. potassium irreversible transport via proton symporter (EC 2.A.37.-.-), encoded by OJU53203.1 or OJU53035.1 or OJU53202.1.
- Phosphate [extracellular space] + H2O [cytosol] + ATP [cytosol] → ADP [cytosol] + 2 Phosphate [cytosol] + H+ [cytosol]. phosphate-transporting ATPase (EC 3.6.3.27, 3.A.1.7.-, 7.3.2.1), encoded by OJU53985.1 or OJU48352.1 or OJU50055.1 or OJU48348.1 or OJU53986.1 or OJU35808.1 or OJU53989.1 or OJU55191.1 or OJU53933.1 or OJU54395.1 or OJU55116.1 or OJU53987.1 or OJU48349.1.
- 0.5 O2 [cytosol] + 2.5 H+ [cytosol] + Ubiquinol-8 [cytosol] → H2O [cytosol] + 2.5 H+ [extracellular space] + Ubiquinone-8 [cytosol]. cytochrome oxidase bo3 (ubiquinol-8: 2.5 protons), encoded by OJU54600.1 or OJU53818.1 or OJU53817.1 or OJU53820.1 or (OJU37648.1 and OJU37647.1).
- Zn2+ [extracellular space] + H2O [cytosol] + ATP [cytosol] → Zn2+ [cytosol] + ADP [cytosol] + Phosphate [cytosol] + H+ [cytosol]. zinc transport via ABC system (EC 3.A.1.15.-, 7.2.2.s), encoded by OJU52971.1 or OJU33771.1 or OJU48651.1.
- Xylose [extracellular space] + H+ [extracellular space] ⇌ H+ [cytosol] + Xylose [cytosol]. D-xylose transport in via proton symport, encoded by OJU49821.1.
- L-Aspartate [extracellular space] + H+ [extracellular space] ⇌ L-Aspartate [cytosol] + H+ [cytosol]. Aspartate-H+ symport, encoded by OJU43119.1.
- Glucuronate [extracellular space] + H+ [extracellular space] ⇌ Glucuronate [cytosol] + H+ [cytosol]. D-glucuronate transport via proton symport, reversible (EC 2.A.1.14.-), encoded by OJU35285.1.
- NADH [cytosol] + 4.5 H+ [cytosol] + Ubiquinone-8 [cytosol] ⇌ NAD [cytosol] + 3.5 H+ [extracellular space] + Ubiquinol-8 [cytosol]. NADH dehydrogenase (ubiquinone-8 & 3.5 protons) (EC 1.6.5.3), encoded by (OJU46251.1 or OJU53788.1) and (OJU53565.1 or OJU48504.1) and (OJU46249.1 or OJU53787.1) and (OJU46994.1 or OJU53789.1) and (OJU53788.1 or OJU46252.1 or OJU46998.1) and OJU46996.1 and (OJU46250.1 or OJU53793.1) and (OJU53791.1 or OJU46992.1) and (OJU48506.1 or OJU53792.1) and OJU48503.1 and (OJU46993.1 or OJU53790.1) and OJU46997.1 and OJU48505.1 and OJU46995.1.
- Amylotriose [extracellular space] + H2O [cytosol] + ATP [cytosol] → Amylotriose [cytosol] + ADP [cytosol] + Phosphate [cytosol] + H+ [cytosol]. ATP phosphohydrolase (disaccharide-importing) (EC 3.6.3.18), encoded by OJU56547.1.
- Vitamin B12r [extracellular space] + H2O [cytosol] + ATP [cytosol] → Vitamin B12r [cytosol] + ADP [cytosol] + Phosphate [cytosol] + H+ [cytosol]. ATP phosphohydrolase (vitamin B12-importing) (EC 3.6.3.33), encoded by OJU53785.1 and OJU37310.1.
- D-Galacturonate [extracellular space] + H+ [extracellular space] ⇌ D-Galacturonate [cytosol] + H+ [cytosol]. D-galacturonate transport via proton symport, reversible (EC 2.A.1.14.-), encoded by OJU35285.1.
- H2O [cytosol] + ATP [cytosol] + K+ [extracellular space] → ADP [cytosol] + Phosphate [cytosol] + H+ [cytosol] + K+ [cytosol]. K(+)-importing ATPase (EC 3.6.3.10, 3.6.3.12, 7.2.2.d), encoded by OJU51942.1 or OJU51948.1 or OJU51943.1.
- H2O [cytosol] + ATP [cytosol] + Maltose [extracellular space] → ADP [cytosol] + Phosphate [cytosol] + H+ [cytosol] + Maltose [cytosol]. Maltose-ABC transport (EC 3.6.3.18, 3.6.3.19, 3.A.1.1.-), encoded by OJU56547.1 or OJU49216.1.
- L-Lactate [extracellular space] + H+ [extracellular space] ⇌ L-Lactate [cytosol] + H+ [cytosol]. L-lactate reversible transport via proton symport, encoded by OJU49906.1.
- Mn2+ [extracellular space] + H+ [extracellular space] → Mn2+ [cytosol] + H+ [cytosol]. manganese transport in via proton symport (EC 2.A.55.-.-), encoded by OJU56382.1.
- Co2+ [cytosol] ⇌ Co2+ [extracellular space]. cobalt (Co+2) transport via diffusion (extracellular to periplasm), encoded by OJU52965.1.
- Aminoethanol [extracellular space] + H+ [extracellular space] ⇌ H+ [cytosol] + Aminoethanol [cytosol]. ethanolamine transport in/out via proton symport (EC 2.A.3.5.-), encoded by OJU51856.1.
- 0.5 O2 [cytosol] + 2 H+ [cytosol] + Menaquinol 8 [cytosol] → H2O [cytosol] + 2 H+ [extracellular space] + Menaquinone 8 [cytosol]. cytochrome oxidase bd (menaquinol-8: 2 protons) (periplasm), encoded by OJU37647.1 or OJU53818.1 or OJU53817.1 or OJU54600.1 or OJU37648.1 or OJU53820.1.
- L-Fucose [extracellular space] + H+ [extracellular space] ⇌ H+ [cytosol] + L-Fucose [cytosol]. L-fucose transport via proton symport, encoded by OJU53725.1 or OJU37309.1.
- Maltohexaose [extracellular space] + H2O [cytosol] + ATP [cytosol] → ADP [cytosol] + Phosphate [cytosol] + H+ [cytosol] + Maltohexaose [cytosol]. maltohexaose transport via ABC system (periplasm), encoded by OJU56547.1.
- Vitamin B12 [extracellular space] + H2O [cytosol] + ATP [cytosol] → Vitamin B12 [cytosol] + ADP [cytosol] + Phosphate [cytosol] + H+ [cytosol]. Vitamin ABC transport, encoded by OJU53785.1 and OJU37310.1.
- K+ [extracellular space] ⇌ K+ [cytosol]. Potassium uptake (EC 1.A.1.-.-), encoded by OJU54577.1.
- L-Lysine [cytosol] + H+ [extracellular space] ⇌ L-Lysine [extracellular space] + H+ [cytosol]. L-lysine transport out via proton antiport reversible, encoded by OJU49143.1.
- Calomide [extracellular space] + H2O [cytosol] + ATP [cytosol] → ADP [cytosol] + Phosphate [cytosol] + H+ [cytosol] + Calomide [cytosol]. Adenosylcobalamin transport via ABC system (periplasm) (EC 3.6.3.33), encoded by OJU37310.1 or OJU53785.1.
- fe3 [extracellular space] + H2O [cytosol] + ATP [cytosol] → fe3 [cytosol] + ADP [cytosol] + Phosphate [cytosol] + H+ [cytosol]. ATP phosphohydrolase (ferric-ion-transporting) (EC 3.6.3.30, 7.2.2.e), no gene assigned.
- O2 [extracellular space] ⇌ O2 [cytosol]. O2 transport via diffusion, no gene assigned.
- CO2 [extracellular space] ⇌ CO2 [cytosol]. CO2 transporter via diffusion, no gene assigned.
- H+ [extracellular space] + Adenosine [extracellular space] → H+ [cytosol] + Adenosine [cytosol]. ADNt2r, no gene assigned.
- CoA [extracellular space] → CoA [cytosol]. CoA transporter, no gene assigned.
- H+ [extracellular space] + Glycogen [extracellular space] → Glycogen [cytosol] + H+ [cytosol]. Glycogen transport via proton symport, no gene assigned.
- Ca2+ [extracellular space] + H+ [cytosol] → Ca2+ [cytosol] + H+ [extracellular space]. calcium transport in/out via proton antiporter (EC 2.A.19.-.-), no gene assigned.
- H2O [cytosol] + ATP [cytosol] + Cu2+ [extracellular space] → ADP [cytosol] + Phosphate [cytosol] + Cu2+ [cytosol] + H+ [cytosol]. Copper transport via ABC system, no gene assigned.
- GTP [extracellular space] → GTP [cytosol]. GTP transport via diffusion (extracellular to periplasm), no gene assigned.
- H+ [extracellular space] + L-Leucine [extracellular space] → H+ [cytosol] + L-Leucine [cytosol]. Branched chain amino acid:H+ symporter (Leucine), no gene assigned.
- Nicotinamide ribonucleotide [extracellular space] → Nicotinamide ribonucleotide [cytosol]. NMN permease (periplasm), no gene assigned.
- ddca [extracellular space] → ddca [cytosol]. Fatty acid (dodecanoate) transport via facilitated irreversible diffusion (extracellular to periplasm), no gene assigned.
- 7-8-Diaminononanoate [cytosol] + H+ [cytosol] → H+ [extracellular space] + 7-8-Diaminononanoate [extracellular space]. Transport of 7,8-diaminononanoate, extracellular, no gene assigned.
- S-Adenosyl-L-methionine [extracellular space] + H+ [extracellular space] → S-Adenosyl-L-methionine [cytosol] + H+ [cytosol]. S-adenosylmethionine permease SAM3, no gene assigned.
- N2 [extracellular space] → N2 [cytosol]. Nitrogen exchange, diffusion, no gene assigned.
- H2O [cytosol] + ATP [cytosol] + Heme [extracellular space] → ADP [cytosol] + Phosphate [cytosol] + Heme [cytosol] + H+ [cytosol]. Heme transport via ABC system, no gene assigned.
- H+ [extracellular space] + L-Histidine [extracellular space] → H+ [cytosol] + L-Histidine [cytosol]. HISt2, no gene assigned.
- H+ [extracellular space] + Thiamin [extracellular space] → H+ [cytosol] + Thiamin [cytosol]. Thiamine transporter, no gene assigned.
- L-Tryptophan [extracellular space] + H+ [extracellular space] → L-Tryptophan [cytosol] + H+ [cytosol]. L-tryptophan transport in via proton symport (EC 2.A.3.1.-), no gene assigned.
- NADP [extracellular space] → NADP [cytosol]. NADP transporter, no gene assigned.
- H+ [extracellular space] + Myristic acid [extracellular space] → H+ [cytosol] + Myristic acid [cytosol]. Tetradecanoate transport via proton symport, no gene assigned.
- H+ [extracellular space] + 8-Amino-7-oxononanoate [extracellular space] → H+ [cytosol] + 8-Amino-7-oxononanoate [cytosol]. Transport of 8-amino-7-oxononanoate, extracellular, no gene assigned.
- H+ [extracellular space] + Folate [extracellular space] → H+ [cytosol] + Folate [cytosol]. folate transport via proton simport, no gene assigned.
- 1,2-Diacyl-sn-glycerol dioctadecanoyl [extracellular space] → 1,2-Diacyl-sn-glycerol dioctadecanoyl [cytosol]. 1,2 diacylglycerol transport via flipping (periplasm to cytoplasm, n-C18:0), no gene assigned.
- H2O [cytosol] + ATP [cytosol] + L-Cystine [extracellular space] → ADP [cytosol] + Phosphate [cytosol] + H+ [cytosol] + L-Cystine [cytosol]. L-cystine transport via ABC system (EC 3.A.1.3.-), no gene assigned.
- H2O [cytosol] + ATP [cytosol] + GSH [extracellular space] → ADP [cytosol] + Phosphate [cytosol] + GSH [cytosol] + H+ [cytosol]. Reduced glutathione via ABC system (periplasm) (EC 7.4.2.i), no gene assigned.
- H2O [cytosol] + ATP [cytosol] + Ala-Ala [extracellular space] → ADP [cytosol] + Phosphate [cytosol] + H+ [cytosol] + Ala-Ala [cytosol]. D-alanyl-D-alanine (DalaDala) transport via ABC system (periplasm) (EC 3.6.3.23), no gene assigned.
- Phosphoenolpyruvate [cytosol] + N-Acetylmuramate [extracellular space] → Pyruvate [cytosol] + MurNAc 6-phosphate [cytosol]. N-acetylmuramate transport via PEP:Pyr PTS (periplasm), no gene assigned.
- H+ [cytosol] + 2 Cl- [extracellular space] → H+ [extracellular space] + 2 Cl- [cytosol]. Chloride/proton antiport, no gene assigned.
- H+ [cytosol] + fe3 [extracellular space] → H+ [extracellular space] + fe3 [cytosol]. TRANS-RXNBWI-115525, no gene assigned.
- Fe2+ [cytosol] ⇌ Fe2+ [extracellular space]. iron (II) transport via diffusion (extracellular to periplasm), encoded by OJU50261.1.
- H+ [extracellular space] + Fe2+ [extracellular space] → H+ [cytosol] + Fe2+ [cytosol]. Transport of Fe2+, no gene assigned.
- Mg [cytosol] ⇌ Mg [extracellular space]. magnesium transport in/out via permease (no H+) (EC 1.A.35.-.-), encoded by OJU52965.1.
- H2O [cytosol] + ATP [cytosol] + Mg [extracellular space] → ADP [cytosol] + Phosphate [cytosol] + H+ [cytosol] + Mg [cytosol]. Mg2+-importing ATPase (EC 3.6.3.2, 7.2.2.m), no gene assigned.
- 2 H+ [cytosol] + Mg [extracellular space] → 2 H+ [extracellular space] + Mg [cytosol]. magnesium (Mg+2) transport in/out via proton antiport (periplasm), no gene assigned.

Genes: OJU37647.1, OJU53785.1, OJU37310.1, OJU49072.1, OJU43119.1, OJU53667.1, OJU56547.1, OJU53203.1, OJU53035.1, OJU53202.1, OJU53985.1, OJU48352.1, OJU50055.1, OJU48348.1, OJU53986.1, OJU35808.1, OJU53989.1, OJU55191.1, OJU53933.1, OJU54395.1, OJU55116.1, OJU53987.1, OJU48349.1, OJU54600.1, OJU53818.1, OJU53817.1, OJU53820.1, OJU37648.1, OJU52971.1, OJU33771.1, OJU48651.1, OJU47312.1, OJU49821.1, OJU35285.1, OJU46251.1, OJU53788.1, OJU53565.1, OJU48504.1, OJU46249.1, OJU53787.1, OJU46994.1, OJU53789.1, OJU46252.1, OJU46998.1, OJU46996.1, OJU46250.1, OJU53793.1, OJU53791.1, OJU46992.1, OJU48506.1, OJU53792.1, OJU48503.1, OJU46993.1, OJU53790.1, OJU46997.1, OJU48505.1, OJU46995.1, OJU51942.1, OJU51948.1, OJU51943.1, OJU50261.1, OJU49216.1, OJU49906.1, OJU56382.1, OJU52965.1, OJU51856.1, OJU53725.1, OJU37309.1, OJU54577.1, OJU49143.1